One subsystem of bin55.fa_assembly.RAST.mdl (vicru93/Community-scale-metabolic-modelling-in-AD), a genome-scale metabolic model of an organism or community that the file does not name: 3 reactions and 4 genes.
The model file names no subsystems; reactions are grouped by the subsystem or pathway that their identifiers have in BiGG, VMH, KEGG or MetaCyc, so a group may be only a fragment of its pathway.

1. chorismate:L-glutamine aminotransferase, EC 2.6.1.85
   L-Glutamine + Chorismate <-> L-Glutamate + ADC  (cytosol)
   Genes: bin55.fa_assembly.RAST.CDS.127_mRNA and bin55.fa_assembly.RAST.CDS.127

2. 7,8-dihydropteroate:L-glutamate ligase (ADP-forming), EC 6.3.2.17, 6.3.2.12
   ATP + L-Glutamate + Dihydropteroate -> ADP + Phosphate + H+ + Dihydrofolate  (cytosol)
   Genes: bin55.fa_assembly.RAST.CDS.1191 and bin55.fa_assembly.RAST.CDS.803

3. Tetrahydrofolate:L-glutamate gamma-ligase (ADP-forming), EC 6.3.2.17
   ATP + L-Glutamate + Tetrahydrofolate -> ADP + Phosphate + H+ + THF-L-glutamate  (cytosol)
   Genes: bin55.fa_assembly.RAST.CDS.1191 and bin55.fa_assembly.RAST.CDS.803

Subsystem: Folate biosynthesis